Threonine and Lysine Metabolism in an organism or community that the file does not name
Subsystem of Halopseudomonas (zimmermann-kogadeeva-group/Practical_Metabolic_modelling), a genome-scale metabolic model of an organism or community that the file does not name. It holds 14 reactions and 19 genes.
The model file names no subsystems; reactions are grouped by the subsystem or pathway that their identifiers have in BiGG, VMH, KEGG or MetaCyc, so a group may be only a fragment of its pathway.

reaction | equation | compartment | EC | gene rule | PMID
Aminopropanol dehydrogenase reversible | Aminoacetone + H+ + NADH <-> 1-Aminopropan-2-ol + NAD+ | cytosol | 1.1.1.75, 2.3.1.37 | - | -
Aspartate kinase | L-Aspartate + ATP <-> 4-Phospho-L-aspartate + ADP | cytosol | 2.7.2.4 | FOUD01000004_1_174 or FOUD01000013_1_18 | -
Aspartate-semialdehyde dehydrogenase | L-Aspartate 4-semialdehyde + NADP+ + Phosphate <-> 4-Phospho-L-aspartate + H+ + NADPH | cytosol | 1.2.1.11 | FOUD01000015_1_25 or FOUD01000015_1_26 | -
Homoserine dehydrogenase (NADPH) | L-Homoserine + NADP+ <-> L-Aspartate 4-semialdehyde + H+ + NADPH | cytosol | 1.1.1.3 | FOUD01000002_1_32 | -
Dihydrodipicolinate synthase | L-Aspartate 4-semialdehyde + Pyruvate -> 2,3-Dihydrodipicolinate + 2 H2O + H+ | cytosol | - | FOUD01000001_1_303 | -
Dihydrodipicolinate reductase (NADPH) | 2,3-Dihydrodipicolinate + H+ + NADPH -> NADP+ + 2,3,4,5-Tetrahydrodipicolinate | cytosol | 1.3.1.26 | FOUD01000006_1_113 | -
Tetrahydrodipicolinate succinylase | H2O + Succinyl-CoA + 2,3,4,5-Tetrahydrodipicolinate -> CoA + N-Succinyl-2-L-amino-6-oxoheptanedioate | cytosol | 2.3.1.117 | FOUD01000001_1_65 | -
Succinyldiaminopimelate transaminase | 2-Oxoglutarate + N-Succinyl-LL-2,6-diaminoheptanedioate <-> L-Glutamate + N-Succinyl-2-L-amino-6-oxoheptanedioate | cytosol | 2.6.1.17 | FOUD01000001_1_147 or FOUD01000011_1_139 or FOUD01000013_1_22 | -
Homoserine kinase | ATP + L-Homoserine -> ADP + H+ + O-Phospho-L-homoserine | cytosol | 2.7.1.39 | FOUD01000011_1_48 | -
Threonine synthase | H2O + O-Phospho-L-homoserine -> Phosphate + L-Threonine | cytosol | 4.2.3.1 | FOUD01000002_1_31 | -
Succinyl-diaminopimelate desuccinylase | H2O + N-Succinyl-LL-2,6-diaminoheptanedioate -> LL-2,6-Diaminoheptanedioate + Succinate | cytosol | 3.5.1.18 | FOUD01000001_1_62 | -
Diaminopimelate epimerase | LL-2,6-Diaminoheptanedioate <-> Meso-2,6-Diaminoheptanedioate | cytosol | 5.1.1.7 | FOUD01000011_1_122 | -
Diaminopimelate decarboxylase | Meso-2,6-Diaminoheptanedioate + H+ -> CO2 + L-Lysine | cytosol | 4.1.1.20 | FOUD01000011_1_123 | -
Lysine decarboxylase | H+ + L-Lysine -> 1,5-Diaminopentane + CO2 | cytosol | 4.1.1.18 | FOUD01000001_1_238 or FOUD01000006_1_82 or FOUD01000010_1_127 | -

Genes: FOUD01000015_1_25, FOUD01000015_1_26, FOUD01000004_1_174, FOUD01000013_1_18, FOUD01000011_1_123, FOUD01000011_1_122, FOUD01000006_1_113, FOUD01000001_1_303, FOUD01000002_1_32, FOUD01000011_1_48, FOUD01000001_1_238, FOUD01000006_1_82, FOUD01000010_1_127, FOUD01000001_1_62, FOUD01000001_1_147, FOUD01000011_1_139, FOUD01000013_1_22, FOUD01000001_1_65, FOUD01000002_1_31